Pathway: Fatty acid metabolism - Legionella geestiana
KEGG pathway lgt01212
Organism: Legionella geestiana (Prokaryotes > Bacteria > other Gammaproteobacteria > Legionella)
Projected from a reference pathway through KEGG orthologs, so not all of it need apply to this organism.
Class: Pathway map

Fatty acid biosynthesis, elongation (module M00083, complete in this genome)
1) Acetyl-[acyl-carrier protein] + Malonyl-[acyl-carrier protein] => Acetoacetyl-[acp]. Acetyl-[acyl-carrier protein] + Malonyl-[acyl-carrier protein] <=> Acetoacetyl-[acp] + CO2 + Acyl-carrier protein (R04355, EC 2.3.1.179, 2.3.1.41). Catalysed by 3-oxoacyl-[acyl-carrier-protein] synthase I: E4T54_09755; 3-oxoacyl-[acyl-carrier-protein] synthase II: E4T54_06305, E4T54_09750, fabF (E4T54_11505).
2) Acetoacetyl-[acp] => (3R)-3-Hydroxybutanoyl-[acyl-carrier protein]. (3R)-3-Hydroxybutanoyl-[acyl-carrier protein] + NADP+ <=> Acetoacetyl-[acp] + NADPH + H+ (R04533, EC 1.1.1.100). Catalysed by 3-oxoacyl-[acyl-carrier protein] reductase: fabG (E4T54_11495).
3) (3R)-3-Hydroxybutanoyl-[acyl-carrier protein] => But-2-enoyl-[acyl-carrier protein]. (3R)-3-Hydroxybutanoyl-[acyl-carrier protein] <=> But-2-enoyl-[acyl-carrier protein] + H2O (R04428, EC 4.2.1.59). Catalysed by 3-hydroxyacyl-[acyl-carrier-protein] dehydratase: fabZ (E4T54_08085).
4) But-2-enoyl-[acyl-carrier protein] => Butyryl-[acp]. Butyryl-[acp] + NAD+ <=> But-2-enoyl-[acyl-carrier protein] + NADH + H+ (R04429, EC 1.3.1.9). Catalysed by enoyl-[acyl-carrier protein] reductase I: E4T54_04310. Alternatively: Butyryl-[acp] + NADP+ <=> But-2-enoyl-[acyl-carrier protein] + NADPH + H+ (R04430, EC 1.3.1.10, 1.3.1.104). Catalysed by enoyl-[acyl-carrier protein] reductase I: E4T54_04310; enoyl-[acyl-carrier protein] reductase III: fabL (E4T54_04805).
5) Butyryl-[acp] + Malonyl-[acyl-carrier protein] => 3-Oxohexanoyl-[acp]. Butyryl-[acp] + Malonyl-[acyl-carrier protein] <=> 3-Oxohexanoyl-[acp] + CO2 + Acyl-carrier protein (R04952, EC 2.3.1.179, 2.3.1.41). Catalysed by 3-oxoacyl-[acyl-carrier-protein] synthase I: E4T54_09755; 3-oxoacyl-[acyl-carrier-protein] synthase II: E4T54_06305, E4T54_09750, fabF.
6) 3-Oxohexanoyl-[acp] => (3R)-3-Hydroxyhexanoyl-[acyl-carrier protein]. (3R)-3-Hydroxyhexanoyl-[acyl-carrier protein] + NADP+ <=> 3-Oxohexanoyl-[acp] + NADPH + H+ (R04953, EC 1.1.1.100). Catalysed by 3-oxoacyl-[acyl-carrier protein] reductase: fabG.
7) (3R)-3-Hydroxyhexanoyl-[acyl-carrier protein] => trans-Hex-2-enoyl-[acp]. (3R)-3-Hydroxyhexanoyl-[acyl-carrier protein] <=> trans-Hex-2-enoyl-[acp] + H2O (R04954, EC 4.2.1.59). Catalysed by 3-hydroxyacyl-[acyl-carrier-protein] dehydratase: fabZ.
8) trans-Hex-2-enoyl-[acp] => Hexanoyl-[acp]. Hexanoyl-[acp] + NAD+ <=> trans-Hex-2-enoyl-[acp] + NADH + H+ (R04955, EC 1.3.1.9). Catalysed by enoyl-[acyl-carrier protein] reductase I: E4T54_04310. Alternatively: Hexanoyl-[acp] + NADP+ <=> trans-Hex-2-enoyl-[acp] + NADPH + H+ (R04956, EC 1.3.1.10, 1.3.1.104). Catalysed by enoyl-[acyl-carrier protein] reductase I: E4T54_04310; enoyl-[acyl-carrier protein] reductase III: fabL.
9) Hexanoyl-[acp] + Malonyl-[acyl-carrier protein] => 3-Oxooctanoyl-[acp]. Hexanoyl-[acp] + Malonyl-[acyl-carrier protein] <=> 3-Oxooctanoyl-[acp] + CO2 + Acyl-carrier protein (R04957, EC 2.3.1.179, 2.3.1.41). Catalysed by 3-oxoacyl-[acyl-carrier-protein] synthase I: E4T54_09755; 3-oxoacyl-[acyl-carrier-protein] synthase II: E4T54_06305, E4T54_09750, fabF.
10) 3-Oxooctanoyl-[acp] => (3R)-3-Hydroxyoctanoyl-[acyl-carrier protein]. (3R)-3-Hydroxyoctanoyl-[acyl-carrier protein] + NADP+ <=> 3-Oxooctanoyl-[acp] + NADPH + H+ (R04536, EC 1.1.1.100). Catalysed by 3-oxoacyl-[acyl-carrier protein] reductase: fabG.
11) (3R)-3-Hydroxyoctanoyl-[acyl-carrier protein] => trans-Oct-2-enoyl-[acp]. (3R)-3-Hydroxyoctanoyl-[acyl-carrier protein] <=> trans-Oct-2-enoyl-[acp] + H2O (R04537, EC 4.2.1.59). Catalysed by 3-hydroxyacyl-[acyl-carrier-protein] dehydratase: fabZ.
12) trans-Oct-2-enoyl-[acp] => Octanoyl-[acp]. Octanoyl-[acp] + NAD+ <=> trans-Oct-2-enoyl-[acp] + NADH + H+ (R04958, EC 1.3.1.9). Catalysed by enoyl-[acyl-carrier protein] reductase I: E4T54_04310. Alternatively: Octanoyl-[acp] + NADP+ <=> trans-Oct-2-enoyl-[acp] + NADPH + H+ (R04959, EC 1.3.1.10, 1.3.1.104). Catalysed by enoyl-[acyl-carrier protein] reductase I: E4T54_04310; enoyl-[acyl-carrier protein] reductase III: fabL.
13) Octanoyl-[acp] + Malonyl-[acyl-carrier protein] => 3-Oxodecanoyl-[acp]. Octanoyl-[acp] + Malonyl-[acyl-carrier protein] <=> 3-Oxodecanoyl-[acp] + CO2 + Acyl-carrier protein (R04960, EC 2.3.1.179, 2.3.1.41). Catalysed by 3-oxoacyl-[acyl-carrier-protein] synthase I: E4T54_09755; 3-oxoacyl-[acyl-carrier-protein] synthase II: E4T54_06305, E4T54_09750, fabF.
14) 3-Oxodecanoyl-[acp] => (3R)-3-Hydroxydecanoyl-[acyl-carrier protein]. (3R)-3-Hydroxydecanoyl-[acyl-carrier protein] + NADP+ <=> 3-Oxodecanoyl-[acp] + NADPH (R04534, EC 1.1.1.100). Catalysed by 3-oxoacyl-[acyl-carrier protein] reductase: fabG.
15) (3R)-3-Hydroxydecanoyl-[acyl-carrier protein] => trans-Dec-2-enoyl-[acp]. (3R)-3-Hydroxydecanoyl-[acyl-carrier protein] <=> trans-Dec-2-enoyl-[acp] + H2O (R04535, EC 4.2.1.59). Catalysed by 3-hydroxyacyl-[acyl-carrier-protein] dehydratase: fabZ.
16) trans-Dec-2-enoyl-[acp] => Decanoyl-[acp]. Decanoyl-[acp] + NAD+ <=> trans-Dec-2-enoyl-[acp] + NADH + H+ (R04961, EC 1.3.1.9). Catalysed by enoyl-[acyl-carrier protein] reductase I: E4T54_04310. Alternatively: Decanoyl-[acp] + NADP+ <=> trans-Dec-2-enoyl-[acp] + NADPH + H+ (R04962, EC 1.3.1.10, 1.3.1.104). Catalysed by enoyl-[acyl-carrier protein] reductase I: E4T54_04310; enoyl-[acyl-carrier protein] reductase III: fabL.
17) Decanoyl-[acp] + Malonyl-[acyl-carrier protein] => 3-Oxododecanoyl-[acp]. Decanoyl-[acp] + Malonyl-[acyl-carrier protein] <=> 3-Oxododecanoyl-[acp] + CO2 + Acyl-carrier protein (R04963, EC 2.3.1.179, 2.3.1.41). Catalysed by 3-oxoacyl-[acyl-carrier-protein] synthase I: E4T54_09755; 3-oxoacyl-[acyl-carrier-protein] synthase II: E4T54_06305, E4T54_09750, fabF.
18) 3-Oxododecanoyl-[acp] => (3R)-3-Hydroxydodecanoyl-[acyl-carrier protein]. (3R)-3-Hydroxydodecanoyl-[acyl-carrier protein] + NADP+ <=> 3-Oxododecanoyl-[acp] + NADPH + H+ (R04964, EC 1.1.1.100). Catalysed by 3-oxoacyl-[acyl-carrier protein] reductase: fabG.
19) (3R)-3-Hydroxydodecanoyl-[acyl-carrier protein] => trans-Dodec-2-enoyl-[acp]. (3R)-3-Hydroxydodecanoyl-[acyl-carrier protein] <=> trans-Dodec-2-enoyl-[acp] + H2O (R04965, EC 4.2.1.59). Catalysed by 3-hydroxyacyl-[acyl-carrier-protein] dehydratase: fabZ.
20) trans-Dodec-2-enoyl-[acp] => Dodecanoyl-[acyl-carrier protein]. Dodecanoyl-[acyl-carrier protein] + NAD+ <=> trans-Dodec-2-enoyl-[acp] + NADH + H+ (R04724, EC 1.3.1.9). Catalysed by enoyl-[acyl-carrier protein] reductase I: E4T54_04310. Alternatively: Dodecanoyl-[acyl-carrier protein] + NADP+ <=> trans-Dodec-2-enoyl-[acp] + NADPH + H+ (R04725, EC 1.3.1.10, 1.3.1.104). Catalysed by enoyl-[acyl-carrier protein] reductase I: E4T54_04310; enoyl-[acyl-carrier protein] reductase III: fabL.
21) Dodecanoyl-[acyl-carrier protein] + Malonyl-[acyl-carrier protein] => 3-Oxotetradecanoyl-[acp]. Dodecanoyl-[acyl-carrier protein] + Malonyl-[acyl-carrier protein] <=> 3-Oxotetradecanoyl-[acp] + CO2 + Acyl-carrier protein (R04726, EC 2.3.1.179, 2.3.1.41). Catalysed by 3-oxoacyl-[acyl-carrier-protein] synthase I: E4T54_09755; 3-oxoacyl-[acyl-carrier-protein] synthase II: E4T54_06305, E4T54_09750, fabF.
22) 3-Oxotetradecanoyl-[acp] => (3R)-3-Hydroxytetradecanoyl-[acyl-carrier protein]. (3R)-3-Hydroxytetradecanoyl-[acyl-carrier protein] + NADP+ <=> 3-Oxotetradecanoyl-[acp] + NADPH + H+ (R04566, EC 1.1.1.100). Catalysed by 3-oxoacyl-[acyl-carrier protein] reductase: fabG.
23) (3R)-3-Hydroxytetradecanoyl-[acyl-carrier protein] => trans-Tetradec-2-enoyl-[acp]. (3R)-3-Hydroxytetradecanoyl-[acyl-carrier protein] <=> trans-Tetradec-2-enoyl-[acp] + H2O (R04568, EC 4.2.1.59). Catalysed by 3-hydroxyacyl-[acyl-carrier-protein] dehydratase: fabZ.
24) trans-Tetradec-2-enoyl-[acp] => Tetradecanoyl-[acp]. Tetradecanoyl-[acp] + NAD+ <=> trans-Tetradec-2-enoyl-[acp] + NADH + H+ (R04966, EC 1.3.1.9). Catalysed by enoyl-[acyl-carrier protein] reductase I: E4T54_04310. Alternatively: Tetradecanoyl-[acp] + NADP+ <=> trans-Tetradec-2-enoyl-[acp] + NADPH + H+ (R04967, EC 1.3.1.10, 1.3.1.104). Catalysed by enoyl-[acyl-carrier protein] reductase I: E4T54_04310; enoyl-[acyl-carrier protein] reductase III: fabL.
25) Tetradecanoyl-[acp] + Malonyl-[acyl-carrier protein] => 3-Oxohexadecanoyl-[acp]. Tetradecanoyl-[acp] + Malonyl-[acyl-carrier protein] <=> 3-Oxohexadecanoyl-[acp] + CO2 + Acyl-carrier protein (R04968, EC 2.3.1.179, 2.3.1.41). Catalysed by 3-oxoacyl-[acyl-carrier-protein] synthase I: E4T54_09755; 3-oxoacyl-[acyl-carrier-protein] synthase II: E4T54_06305, E4T54_09750, fabF.
26) 3-Oxohexadecanoyl-[acp] => (3R)-3-Hydroxypalmitoyl-[acyl-carrier protein]. (3R)-3-Hydroxypalmitoyl-[acyl-carrier protein] + NADP+ <=> 3-Oxohexadecanoyl-[acp] + NADPH + H+ (R04543, EC 1.1.1.100). Catalysed by 3-oxoacyl-[acyl-carrier protein] reductase: fabG.
27) (3R)-3-Hydroxypalmitoyl-[acyl-carrier protein] => trans-Hexadec-2-enoyl-[acp]. (3R)-3-Hydroxypalmitoyl-[acyl-carrier protein] <=> trans-Hexadec-2-enoyl-[acp] + H2O (R04544, EC 4.2.1.59). Catalysed by 3-hydroxyacyl-[acyl-carrier-protein] dehydratase: fabZ.
28) trans-Hexadec-2-enoyl-[acp] => Hexadecanoyl-[acp]. Hexadecanoyl-[acp] + NAD+ <=> trans-Hexadec-2-enoyl-[acp] + NADH + H+ (R04969, EC 1.3.1.9). Catalysed by enoyl-[acyl-carrier protein] reductase I: E4T54_04310. Alternatively: Hexadecanoyl-[acp] + NADP+ <=> trans-Hexadec-2-enoyl-[acp] + NADPH + H+ (R04970, EC 1.3.1.10, 1.3.1.104). Catalysed by enoyl-[acyl-carrier protein] reductase I: E4T54_04310; enoyl-[acyl-carrier protein] reductase III: fabL.

beta-Oxidation (module M00087, complete in this genome)
1) Palmitoyl-CoA => trans-Hexadec-2-enoyl-CoA. Palmitoyl-CoA + FAD <=> trans-Hexadec-2-enoyl-CoA + FADH2 (R01279, EC 1.3.99.-). Catalysed by acyl-CoA dehydrogenase: E4T54_00660, E4T54_07355.
2) trans-Hexadec-2-enoyl-CoA <=> (S)-3-Hydroxyhexadecanoyl-CoA. (S)-3-Hydroxyhexadecanoyl-CoA <=> trans-Hexadec-2-enoyl-CoA + H2O (R04738, EC 4.2.1.17). Catalysed by 3-hydroxyacyl-CoA dehydrogenase / enoyl-CoA hydratase / 3-hydroxybutyryl-CoA epimerase: E4T54_01430.
3) (S)-3-Hydroxyhexadecanoyl-CoA <=> 3-Oxopalmitoyl-CoA. (S)-3-Hydroxyhexadecanoyl-CoA + NAD+ <=> 3-Oxopalmitoyl-CoA + NADH + H+ (R04737, EC 1.1.1.35). Catalysed by 3-hydroxyacyl-CoA dehydrogenase / enoyl-CoA hydratase / 3-hydroxybutyryl-CoA epimerase: E4T54_01430; 3-hydroxyacyl-CoA dehydrogenase: E4T54_01995.
4) 3-Oxopalmitoyl-CoA <=> Tetradecanoyl-CoA + Acetyl-CoA. Tetradecanoyl-CoA + Acetyl-CoA <=> CoA + 3-Oxopalmitoyl-CoA (R03991, EC 2.3.1.16). Catalysed by acetyl-CoA acyltransferase: E4T54_01990.
5) Tetradecanoyl-CoA => trans-Tetradec-2-enoyl-CoA. Tetradecanoyl-CoA + FAD <=> trans-Tetradec-2-enoyl-CoA + FADH2 (R03990, EC 1.3.99.-). Catalysed by acyl-CoA dehydrogenase: E4T54_00660, E4T54_07355.
6) trans-Tetradec-2-enoyl-CoA <=> (S)-3-Hydroxytetradecanoyl-CoA. (S)-3-Hydroxytetradecanoyl-CoA <=> trans-Tetradec-2-enoyl-CoA + H2O (R04740, EC 4.2.1.17). Catalysed by 3-hydroxyacyl-CoA dehydrogenase / enoyl-CoA hydratase / 3-hydroxybutyryl-CoA epimerase: E4T54_01430.
7) (S)-3-Hydroxytetradecanoyl-CoA <=> 3-Oxotetradecanoyl-CoA. (S)-3-Hydroxytetradecanoyl-CoA + NAD+ <=> 3-Oxotetradecanoyl-CoA + NADH (R04739, EC 1.1.1.35). Catalysed by 3-hydroxyacyl-CoA dehydrogenase / enoyl-CoA hydratase / 3-hydroxybutyryl-CoA epimerase: E4T54_01430; 3-hydroxyacyl-CoA dehydrogenase: E4T54_01995.
8) 3-Oxotetradecanoyl-CoA <=> Lauroyl-CoA + Acetyl-CoA. Lauroyl-CoA + Acetyl-CoA <=> CoA + 3-Oxotetradecanoyl-CoA (R03858, EC 2.3.1.16). Catalysed by acetyl-CoA acyltransferase: E4T54_01990.
9) Lauroyl-CoA => 2-trans-Dodecenoyl-CoA. Lauroyl-CoA + FAD <=> 2-trans-Dodecenoyl-CoA + FADH2 (R03857, EC 1.3.99.-). Catalysed by acyl-CoA dehydrogenase: E4T54_00660, E4T54_07355.
10) 2-trans-Dodecenoyl-CoA <=> (S)-3-Hydroxydodecanoyl-CoA. (S)-3-Hydroxydodecanoyl-CoA <=> 2-trans-Dodecenoyl-CoA + H2O (R04170, EC 4.2.1.17). Catalysed by 3-hydroxyacyl-CoA dehydrogenase / enoyl-CoA hydratase / 3-hydroxybutyryl-CoA epimerase: E4T54_01430.
11) (S)-3-Hydroxydodecanoyl-CoA <=> 3-Oxododecanoyl-CoA. (S)-3-Hydroxydodecanoyl-CoA + NAD+ <=> 3-Oxododecanoyl-CoA + NADH + H+ (R04741, EC 1.1.1.35). Catalysed by 3-hydroxyacyl-CoA dehydrogenase / enoyl-CoA hydratase / 3-hydroxybutyryl-CoA epimerase: E4T54_01430; 3-hydroxyacyl-CoA dehydrogenase: E4T54_01995.
12) 3-Oxododecanoyl-CoA <=> Decanoyl-CoA + Acetyl-CoA. Decanoyl-CoA + Acetyl-CoA <=> CoA + 3-Oxododecanoyl-CoA (R04742, EC 2.3.1.16). Catalysed by acetyl-CoA acyltransferase: E4T54_01990.
13) Decanoyl-CoA => trans-Dec-2-enoyl-CoA. Decanoyl-CoA + FAD <=> trans-Dec-2-enoyl-CoA + FADH2 (R04754, EC 1.3.99.-). Catalysed by acyl-CoA dehydrogenase: E4T54_00660, E4T54_07355.
14) trans-Dec-2-enoyl-CoA <=> (S)-Hydroxydecanoyl-CoA. (S)-Hydroxydecanoyl-CoA <=> trans-Dec-2-enoyl-CoA + H2O (R04744, EC 4.2.1.17). Catalysed by 3-hydroxyacyl-CoA dehydrogenase / enoyl-CoA hydratase / 3-hydroxybutyryl-CoA epimerase: E4T54_01430.
15) (S)-Hydroxydecanoyl-CoA <=> 3-Oxodecanoyl-CoA. (S)-Hydroxydecanoyl-CoA + NAD+ <=> 3-Oxodecanoyl-CoA + NADH + H+ (R04743, EC 1.1.1.35). Catalysed by 3-hydroxyacyl-CoA dehydrogenase: E4T54_01995.
16) 3-Oxodecanoyl-CoA <=> Octanoyl-CoA + Acetyl-CoA. Octanoyl-CoA + Acetyl-CoA <=> CoA + 3-Oxodecanoyl-CoA (R03778, EC 2.3.1.16). Catalysed by acetyl-CoA acyltransferase: E4T54_01990.
17) Octanoyl-CoA => trans-Oct-2-enoyl-CoA. Octanoyl-CoA + FAD <=> trans-Oct-2-enoyl-CoA + FADH2 (R03777, EC 1.3.99.-). Catalysed by acyl-CoA dehydrogenase: E4T54_00660, E4T54_07355.
18) trans-Oct-2-enoyl-CoA <=> (S)-3-Hydroxyoctanoyl-CoA. (S)-3-Hydroxyoctanoyl-CoA <=> trans-Oct-2-enoyl-CoA + H2O (R04746, EC 4.2.1.17). Catalysed by 3-hydroxyacyl-CoA dehydrogenase / enoyl-CoA hydratase / 3-hydroxybutyryl-CoA epimerase: E4T54_01430.
19) (S)-3-Hydroxyoctanoyl-CoA <=> 3-Oxooctanoyl-CoA. (S)-3-Hydroxyoctanoyl-CoA + NAD+ <=> 3-Oxooctanoyl-CoA + NADH + H+ (R04745, EC 1.1.1.35). Catalysed by 3-hydroxyacyl-CoA dehydrogenase / enoyl-CoA hydratase / 3-hydroxybutyryl-CoA epimerase: E4T54_01430; 3-hydroxyacyl-CoA dehydrogenase: E4T54_01995.
20) 3-Oxooctanoyl-CoA <=> Hexanoyl-CoA + Acetyl-CoA. Hexanoyl-CoA + Acetyl-CoA <=> CoA + 3-Oxooctanoyl-CoA (R04747, EC 2.3.1.16). Catalysed by acetyl-CoA acyltransferase: E4T54_01990.
21) Hexanoyl-CoA => trans-Hex-2-enoyl-CoA. Hexanoyl-CoA + FAD <=> trans-Hex-2-enoyl-CoA + FADH2 (R04751, EC 1.3.99.-). Catalysed by acyl-CoA dehydrogenase: E4T54_00660, E4T54_07355.
22) trans-Hex-2-enoyl-CoA <=> (S)-Hydroxyhexanoyl-CoA. (S)-Hydroxyhexanoyl-CoA <=> trans-Hex-2-enoyl-CoA + H2O (R04749, EC 4.2.1.17). Catalysed by 3-hydroxyacyl-CoA dehydrogenase / enoyl-CoA hydratase / 3-hydroxybutyryl-CoA epimerase: E4T54_01430.
23) (S)-Hydroxyhexanoyl-CoA <=> 3-Oxohexanoyl-CoA. (S)-Hydroxyhexanoyl-CoA + NAD+ <=> 3-Oxohexanoyl-CoA + NADH + H+ (R04748, EC 1.1.1.35). Catalysed by 3-hydroxyacyl-CoA dehydrogenase / enoyl-CoA hydratase / 3-hydroxybutyryl-CoA epimerase: E4T54_01430; 3-hydroxyacyl-CoA dehydrogenase: E4T54_01995.
24) 3-Oxohexanoyl-CoA <=> Butanoyl-CoA + Acetyl-CoA. Acetyl-CoA + Butanoyl-CoA <=> CoA + 3-Oxohexanoyl-CoA (R01177, EC 2.3.1.16, 2.3.1.9). Catalysed by acetyl-CoA C-acetyltransferase: E4T54_01435, E4T54_02740; acetyl-CoA acyltransferase: E4T54_01990.
25) Butanoyl-CoA <=> Crotonoyl-CoA. Butanoyl-CoA + FAD <=> FADH2 + Crotonoyl-CoA (R01175, EC 1.3.99.-). Catalysed by acyl-CoA dehydrogenase: E4T54_00660, E4T54_07355.
26) Crotonoyl-CoA <=> (S)-3-Hydroxybutanoyl-CoA. (S)-3-Hydroxybutanoyl-CoA <=> Crotonoyl-CoA + H2O (R03026, EC 4.2.1.17). Catalysed by 3-hydroxyacyl-CoA dehydrogenase / enoyl-CoA hydratase / 3-hydroxybutyryl-CoA epimerase: E4T54_01430.
27) (S)-3-Hydroxybutanoyl-CoA <=> Acetoacetyl-CoA. (S)-3-Hydroxybutanoyl-CoA + NAD+ <=> Acetoacetyl-CoA + NADH + H+ (R01975, EC 1.1.1.35). Catalysed by 3-hydroxyacyl-CoA dehydrogenase / enoyl-CoA hydratase / 3-hydroxybutyryl-CoA epimerase: E4T54_01430; 3-hydroxyacyl-CoA dehydrogenase: E4T54_01995.
28) Acetoacetyl-CoA <=> Acetyl-CoA. 2 Acetyl-CoA <=> CoA + Acetoacetyl-CoA (R00238, EC 2.3.1.16, 2.3.1.9). Catalysed by acetyl-CoA C-acetyltransferase: E4T54_01435, E4T54_02740; acetyl-CoA acyltransferase: E4T54_01990.

Fatty acid biosynthesis, initiation (module M00082, complete in this genome)
1) Acetyl-CoA => Malonyl-CoA. ATP + Acetyl-CoA + HCO3- <=> ADP + Orthophosphate + Malonyl-CoA (R00742, EC 6.4.1.2). Catalysed by acetyl-CoA carboxylase, biotin carboxylase subunit: accC (E4T54_03890); acetyl-CoA carboxylase carboxyl transferase subunit alpha: E4T54_02705; acetyl-CoA carboxylase carboxyl transferase subunit beta: E4T54_02050; acetyl-CoA carboxylase biotin carboxyl carrier protein: E4T54_03885.
2) Malonyl-CoA => Malonyl-[acyl-carrier protein]. Malonyl-CoA + Acyl-carrier protein <=> CoA + Malonyl-[acyl-carrier protein] (R01626, EC 2.3.1.39). Catalysed by [acyl-carrier-protein] S-malonyltransferase: fabD (E4T54_11490).
3) From the substrate of step 1: Acetyl-CoA => Acetyl-[acyl-carrier protein]. Reaction R01624. No gene is listed for this step.
4) Acetyl-[acyl-carrier protein] + Malonyl-[acyl-carrier protein] => Acetoacetyl-[acp]. Reaction R04355 (E4T54_09755, E4T54_06305, E4T54_09750, fabF), as in step 1 of module M00083.
Alternative to steps 3-4: Acetyl-CoA + Malonyl-[acyl-carrier protein] => Acetoacetyl-[acp]. Acetyl-CoA + Malonyl-[acyl-carrier protein] <=> Acetoacetyl-[acp] + CoA + CO2 (R10707, EC 2.3.1.180). Catalysed by acetoacetyl-[acyl-carrier protein] synthase: E4T54_08655.

Further reactions
Hexadecanoic acid => Palmitoyl-CoA. ATP + Hexadecanoic acid + CoA <=> AMP + Palmitoyl-CoA + Diphosphate (R01280, EC 6.2.1.3). Catalysed by long-chain-fatty-acid---CoA ligase: E4T54_02145.
Hexadecanoyl-[acp] => 3-Oxostearoyl-[acp]. Hexadecanoyl-[acp] + Malonyl-[acyl-carrier protein] <=> 3-Oxostearoyl-[acp] + Acyl-carrier protein + CO2 (R07762, EC 2.3.1.179, 2.3.1.41). Catalysed by 3-oxoacyl-[acyl-carrier-protein] synthase I: E4T54_09755; 3-oxoacyl-[acyl-carrier-protein] synthase II: E4T54_06305, E4T54_09750, fabF.
3-Oxostearoyl-[acp] => (3R)-3-Hydroxyoctadecanoyl-[acyl-carrier protein]. 3-Oxostearoyl-[acp] + NADPH + H+ <=> (3R)-3-Hydroxyoctadecanoyl-[acyl-carrier protein] + NADP+ (R07763, EC 1.1.1.100). Catalysed by 3-oxoacyl-[acyl-carrier protein] reductase: fabG.
(3R)-3-Hydroxyoctadecanoyl-[acyl-carrier protein] => (2E)-Octadecenoyl-[acp]. (3R)-3-Hydroxyoctadecanoyl-[acyl-carrier protein] <=> (2E)-Octadecenoyl-[acp] + H2O (R07764, EC 2.3.1.-, 4.2.1.-). Catalysed by 3-hydroxyacyl-[acyl-carrier-protein] dehydratase: fabZ.
(2E)-Octadecenoyl-[acp] => Octadecanoyl-[acyl-carrier protein]. (2E)-Octadecenoyl-[acp] + NADH + H+ <=> Octadecanoyl-[acyl-carrier protein] + NAD+ (R07765, EC 1.3.1.9). Catalysed by enoyl-[acyl-carrier protein] reductase I: E4T54_04310.
Links Stearoyl-CoA and Oleoyl-CoA. Stearoyl-CoA + 2 Ferrocytochrome b5 + Oxygen + 2 H+ <=> Oleoyl-CoA + 2 Ferricytochrome b5 + 2 H2O (R02222, EC 1.14.19.1). Catalysed by stearoyl-CoA desaturase (Delta-9 desaturase): E4T54_04180, E4T54_10470.

Modules complete in this genome
beta-Oxidation, acyl-CoA synthesis (M00086)
Fatty acid biosynthesis, initiation (M00082)
Fatty acid biosynthesis, elongation (M00083)
beta-Oxidation (M00087)
